AGORA2 Salmonella enterica subsp enterica serovar Typhimurium str STm12: Fluorobenzoate degradation
Organism: Salmonella enterica subsp enterica serovar Typhimurium str STm12
3 reactions and 1 gene.

- 3-Fluorocyclohexadiene-cis,cis-1,2-diol-1-carboxylate + NAD+ → 3-Fluorocatechol + CO2 + NADH in the cytosol. 3-fluorocyclohexadiene-cis,cis-1,2-diol-1-carboxylate:NAD+oxidoreductase (decarboxylating), encoded by WP_000145522.1.
- 4-Fluorocyclohexadiene-cis,cis-1,2-diol-1-carboxylate + NAD+ ⇌ 4-Fluorocatechol + CO2 + NADH in the cytosol. 4-fluorocyclohexadiene-cis,cis-1,2-diol-1-carboxylate:NAD+oxidoreductase (decarboxylating), encoded by WP_000145522.1.
- 5-Fluorocyclohexadiene-cis,cis-1,2-diol-1-carboxylate + NAD+ ⇌ 4-Fluorocatechol + CO2 + NADH in the cytosol. 5-Fluorocyclohexadiene-cis,cis-1,2-diol-1-carboxylate:NAD+oxidoreductase (decarboxylating), encoded by WP_000145522.1.